One subsystem of Enterobacter-Hormaechei (paromita98/RECONSTRUCTION-OF-GENOME-SCALE-METABOLIC-MODEL), a genome-scale metabolic model of Enterobacter hormaechei: 10 reactions and 7 genes.

1. ATP:sulfate adenylyltransferase, EC 2.7.7.4
   ATP + Sulfate <-> PPi + APS  (cytosol)
   Genes: NZ_CP035385_1_3696504_3695083 and NZ_CP035385_1_3697422_3696517

2. ATP:adenylylsulfate 3'-phosphotransferase, EC 2.7.1.25
   ATP + APS -> H+ + ADP + 3-phosphoadenylylsulfate  (cytosol)
   Genes: NZ_CP035385_1_3695080_3694478

3. 3'-Phospho-5'-adenylyl sulfate 3'-phosphohydrolase, EC 3.1.3.7
   H2O + 3-phosphoadenylylsulfate -> Phosphate + APS  (cytosol)
   Genes: NZ_CP035385_1_468401_469138

4. adenosine 3',5'-bisphosphate,sulfite:oxidized-thioredoxin oxidoreductase (3'-phosphoadenosine-5'-phosphosulfate -forming), EC 1.8.4.8
   3-phosphoadenylylsulfate + trdrd -> H+ + Adenosine 3-5-bisphosphate + Sulfite + trdox  (cytosol)
   Genes: NZ_CP035385_1_3700899_3700171

5. Adenosine 3',5'-bisphosphate 3'-phosphohydrolase, EC 3.1.3.7
   H2O + Adenosine 3-5-bisphosphate -> Phosphate + AMP  (cytosol)
   Genes: NZ_CP035385_1_468401_469138

6. hydrogen-sulfide:NADP+ oxidoreductase, EC 1.8.1.2
   3 H+ + 3 NADPH + Sulfite -> 3 H2O + 3 NADP + H2S  (cytosol)
   Genes: NZ_CP035385_1_3702711_3701002 and NZ_CP035385_1_3704516_3702714

7. phosphoadenylyl-sulfate reductase (glutaredoxin), EC 1.8.4.8
   3-phosphoadenylylsulfate + glutaredoxin (reduced) -> H+ + Adenosine 3-5-bisphosphate + Sulfite + glutaredoxin (oxidized)  (cytosol)
   Genes: NZ_CP035385_1_3700899_3700171

8. Hydrogen selenide:NADP+ oxidoreductase, EC 1.8.1.2
   3 H2O + 4 NADP + Selenide <-> 2 H+ + 4 NADPH + Selenite  (cytosol)
   Genes: NZ_CP035385_1_3702711_3701002 and NZ_CP035385_1_3704516_3702714

9. ATP:selenate adenylyltransferase, EC 2.7.7.4
   ATP + Selenate -> PPi + H+ + Adenylylselenate  (cytosol)
   Genes: NZ_CP035385_1_3696504_3695083 and NZ_CP035385_1_3697422_3696517

10. ATP:adenylylsulfate 3'-phosphotransferase, EC 2.7.1.25
   ATP + Adenylylselenate -> H+ + ADP + 3'-Phosphoadenylylselenate  (cytosol)
   Genes: NZ_CP035385_1_3695080_3694478

Genes: NZ_CP035385_1_468401_469138, NZ_CP035385_1_3695080_3694478, NZ_CP035385_1_3696504_3695083, NZ_CP035385_1_3697422_3696517, NZ_CP035385_1_3702711_3701002, NZ_CP035385_1_3704516_3702714, NZ_CP035385_1_3700899_3700171

Subsystem: SO4ASSIM-PWY2